# Cardiolipin Biosynthesis CL(18:4(6Z,9Z,12Z,15Z)/16:0/16:0/20:3(11Z,14Z,17Z)) (SMP0659602)

Organism: Rattus norvegicus
Category: Metabolite Pathway / Metabolic
Propagated by homology from SMP0219069

## Description
Cardiolipin (CL) is an important component of the inner mitochondrial membrane where it constitutes about 20% of the total lipid composition. It is essential for the optimal function of numerous enzymes that are involved in mitochondrial energy metabolism (Wikipedia). Cardiolipin biosynthesis occurs mainly in the mitochondria, but there also exists an alternative synthesis route for CDP-diacylglycerol that takes place in the endoplasmic reticulum. This second route may supplement this pathway. All membrane-localized enzymes are coloured dark green in the image. First, dihydroxyacetone phosphate (or glycerone phosphate) from glycolysis is used by the cytosolic enzyme glycerol-3-phosphate dehydrogenase [NAD(+)] to synthesize sn-glycerol 3-phosphate. Second, the mitochondrial outer membrane enzyme glycerol-3-phosphate acyltransferase esterifies an acyl-group to the sn-1 position of sn-glycerol 3-phosphate to form 1-acyl-sn-glycerol 3-phosphate (lysophosphatidic acid or LPA). Third, the enzyme 1-acyl-sn-glycerol-3-phosphate acyltransferase converts LPA into phosphatidic acid (PA or 1,2-diacyl-sn-glycerol 3-phosphate) by esterifying an acyl-group to the sn-2 position of the glycerol backbone. PA is then transferred to the inner mitochondrial membrane to continue cardiolipin synthesis. Fourth, magnesium-dependent phosphatidate cytidylyltransferase catalyzes the conversion of PA into CDP-diacylglycerol. Fifth, CDP-diacylglycerol--glycerol-3-phosphate 3-phosphatidyltransferase synthesizes phosphatidylglycerophosphate (PGP). Sixth, phosphatidylglycerophosphatase and protein-tyrosine phosphatase dephosphorylates PGP to form phosphatidylglycerol (PG). Last, cardiolipin synthase catalyzes the synthesis of cardiolipin by transferring a phosphatidyl group from a second CDP-diacylglycerol to PG. It requires a divalent metal cation cofactor.

## References
PMID 15057822, PMID 22673903, PMID 15489334, PMID 15632090